One subsystem of bin23.fa_assembly.RAST.mdl (vicru93/Community-scale-metabolic-modelling-in-AD), a genome-scale metabolic model of an organism or community that the file does not name: 16 reactions and 21 genes.
The model file names no subsystems; reactions are grouped by the subsystem or pathway that their identifiers have in BiGG, VMH, KEGG or MetaCyc, so a group may be only a fragment of its pathway.

1. N2-Acetyl-L-ornithine:2-oxoglutarate aminotransferase, EC 2.6.1.11
   2-Oxoglutarate + N-Acetylornithine <-> L-Glutamate + 2-Acetamido-5-oxopentanoate  (cytosol)
   Genes: bin23.fa_assembly.RAST.CDS.1696_mRNA and bin23.fa_assembly.RAST.CDS.1696 and bin23.fa_assembly.RAST.CDS.1695 and bin23.fa_assembly.RAST.CDS.1695_mRNA

2. ATP:L-glutamate 5-phosphotransferase, EC 2.7.2.11
   ATP + L-Glutamate -> ADP + L-Glutamyl 5-phosphate  (cytosol)
   Genes: bin23.fa_assembly.RAST.CDS.1768_mRNA and bin23.fa_assembly.RAST.CDS.1768 and bin23.fa_assembly.RAST.CDS.451

3. L-glutamate-5-semialdehyde:NADP+ 5-oxidoreductase (phosphorylating), EC 1.2.1.41
   NADPH + H+ + L-Glutamyl 5-phosphate -> NADP + Phosphate + L-Glutamate5-semialdehyde  (cytosol)
   Genes: bin23.fa_assembly.RAST.CDS.1312 and bin23.fa_assembly.RAST.CDS.1312_mRNA

4. L-glutamate 5-semialdehyde dehydratase (spontaneous)
   L-Glutamate5-semialdehyde -> H2O + H+ + 1-Pyrroline-5-carboxylate  (cytosol)

5. L-Proline:NADP+ 5-oxidoreductase, EC 1.5.1.2
   NADP + L-Proline <-> NADPH + 2 H+ + 1-Pyrroline-5-carboxylate  (cytosol)
   Genes: bin23.fa_assembly.RAST.CDS.2158 and bin23.fa_assembly.RAST.CDS.2158_mRNA

6. L-Proline:NAD+ 5-oxidoreductase, EC 1.5.1.2
   NAD + L-Proline <-> NADH + 2 H+ + 1-Pyrroline-5-carboxylate  (cytosol)
   Genes: bin23.fa_assembly.RAST.CDS.2158 and bin23.fa_assembly.RAST.CDS.2158_mRNA

7. Acetyl-CoA:L-glutamate N-acetyltransferase, EC 2.3.1.1
   Acetyl-CoA + L-Glutamate -> CoA + H+ + N-Acetyl-L-glutamate  (cytosol)
   Genes: bin23.fa_assembly.RAST.CDS.1693

8. N2-Acetyl-L-ornithine:L-glutamate N-acetyltransferase, EC 2.3.1.35
   L-Glutamate + N-Acetylornithine <-> Ornithine + N-Acetyl-L-glutamate  (cytosol)
   Genes: bin23.fa_assembly.RAST.CDS.1693

9. L-ornithine carboxy-lyase (putrescine-forming), EC 4.1.1.17
   Ornithine + H+ -> CO2 + Putrescine  (cytosol)
   Genes: bin23.fa_assembly.RAST.CDS.2351

10. N2-Acetyl-L-ornithine amidohydrolase, EC 3.5.1.16, 3.5.1.14
   H2O + N-Acetylornithine <-> Acetate + Ornithine  (cytosol)
   Genes: bin23.fa_assembly.RAST.CDS.513_mRNA and bin23.fa_assembly.RAST.CDS.513

11. N-acetyl-L-citrulline amidohydrolase, EC 3.5.1.16
   H2O + N-Acetyl-L-citrulline <-> Acetate + Citrulline  (cytosol)
   Genes: bin23.fa_assembly.RAST.CDS.513_mRNA and bin23.fa_assembly.RAST.CDS.513

12. Carbamoyl-phosphate:L-ornithine carbamoyltransferase, EC 2.1.3.3
   Ornithine + Carbamoylphosphate -> Phosphate + H+ + Citrulline  (cytosol)
   Genes: bin23.fa_assembly.RAST.CDS.2292_mRNA and bin23.fa_assembly.RAST.CDS.2292

13. ATP:N-acetyl-L-glutamate 5-phosphotransferase, EC 2.7.2.8
   ATP + N-Acetyl-L-glutamate <-> ADP + n-acetylglutamyl-phosphate  (cytosol)
   Genes: bin23.fa_assembly.RAST.CDS.1694_mRNA and bin23.fa_assembly.RAST.CDS.1694

14. N-acetyl-L-glutamate-5-semialdehyde:NADP+ 5-oxidoreductase (phosphrylating), EC 1.2.1.38
   NADPH + H+ + n-acetylglutamyl-phosphate -> NADP + Phosphate + 2-Acetamido-5-oxopentanoate  (cytosol)
   Genes: bin23.fa_assembly.RAST.CDS.1262_mRNA and bin23.fa_assembly.RAST.CDS.1262

15. L-arginine carboxy-lyase (agmatine-forming), EC 4.1.1.19
   L-Arginine + H+ -> CO2 + Agmatine  (cytosol)
   Genes: bin23.fa_assembly.RAST.CDS.2351

16. rxn05129
   Phosphocreatine -> Phosphate + Creatinine  (cytosol)

Subsystem: Arginine and proline metabolism